SRR9275564.asm1 (Gibbons-Lab/2021_microbiome_course_data): Alternate Carbon Metabolism
Organism: an organism or community that the file does not name
134 reactions and 112 genes.
The model file names no subsystems; reactions are grouped by the subsystem or pathway that their identifiers have in BiGG, VMH, KEGG or MetaCyc, so a group may be only a fragment of its pathway.

1. S-Propane-1,2-diol facilitated transport (12PPDt)
   (S)-Propane-1,2-diol [extracellular space] ⇌ (S)-Propane-1,2-diol [cytosol]
   Genes: k141_292_1

2. Lacaldehyde reductase (S-propane-1,2-diol forming) (LCARS), EC 1.1.1.77
   H+ + L-Lactaldehyde + NADH ⇌ (S)-Propane-1,2-diol + NAD+  (cytosol)
   Genes: k141_120_14

3. 1,3-propanediol dehydrogenase (13PPDH2)
   3-Hydroxypropanal + H+ + NADPH ⇌ 1,3-Propanediol + NADP+  (cytosol)
   Genes: k141_203_100

4. 2-dehydro-D-gluconate reductase (NADH) (2DGLCNRx)
   2-Dehydro-D-gluconate + H+ + NADH → D-Gluconate + NAD+  (cytosol)
   Genes: k141_169_37

5. 5-keto-D-gluconate 5-reductase (5DKGR)
   D-Gluconate + NAD+ ⇌ 5-Dehydro-D-gluconate + H+ + NADH  (cytosol)
   Genes: k141_362_94

6. 5-dehydro-D-gluconate reductase (5DGLCNR), EC 1.1.1.69
   5-Dehydro-D-gluconate + H+ + NADPH → D-Gluconate + NADP+  (cytosol)
   Genes: k141_362_94

7. Gluconokinase (GNK), EC 2.7.1.12
   ATP + D-Gluconate → 6-Phospho-D-gluconate + ADP + H+  (cytosol)
   Genes: k141_120_115

8. L-idonate 5-dehydrogenase (IDOND), EC 1.1.1.264, 1.1.1.366
   5-Dehydro-D-gluconate + H+ + NADH ⇌ L-Idonate + NAD+  (cytosol)

9. 2-dehydro-D-gluconate reductase (NADPH) (2DGLCNRy), EC 1.1.1.215
   2-Dehydro-D-gluconate + H+ + NADPH → D-Gluconate + NADP+  (cytosol)
   Genes: k141_169_37

10. N-acetylmuramate 6-phosphate hydrolase (ACM6PH), EC 4.2.1.126
   N-acetylmuramate 6-phosphate + H2O → N-Acetyl-D-glucosamine 6-phosphate + D-Lactate  (cytosol)
   Genes: k141_120_104

11. N-acetylmannosamine 6-phosphate epimerase (AMANAPEr), EC 5.1.3.9
   N-Acetyl-D-mannosamine 6-phosphate ⇌ N-Acetyl-D-glucosamine 6-phosphate  (cytosol)

12. N-Acetylneuraminate lyase (ACNML), EC 4.1.3.3
   N-Acetylneuraminate → N-Acetyl-D-mannosamine + Pyruvate  (cytosol)
   Genes: k141_202_26

13. N-acetyl-D-mannosamine kinase (AMANK), EC 2.7.1.60
   N-Acetyl-D-mannosamine + ATP → N-Acetyl-D-mannosamine 6-phosphate + ADP + H+  (cytosol)
   Genes: k141_115_50 or k141_282_21 or k141_350_73

14. Methylisocitrate lyase (MCITL2), EC 4.1.3.30
   Methylisocitrate ⇌ Pyruvate + Succinate  (cytosol)

15. 3-oxoacid CoA-transferase (Succinyl-CoA: 3-methylbutanoate) (OCOAT2r)
   3-Methylbutanoic acid + Succinyl-CoA ⇌ Isovaleryl-CoA + Succinate  (cytosol)
   Genes: k141_262_22

16. 3-Methylbutanoyl-CoA:(acceptor) 2,3-oxidoreductase (MBCOAi), EC 1.3.8.4, 1.3.8.7, 1.3.99.10
   FAD + Isovaleryl-CoA ⇌ 3-Methylbut-2-enoyl-CoA + FADH2  (cytosol)

17. Propanoyl-CoA: succinate CoA-transferase (PPCSCT), EC 2.8.3.1
   Propanoyl-CoA + Succinate → Propionate (n-C3:0) + Succinyl-CoA  (cytosol)
   Genes: k141_262_22

18. Acetate-CoA ligase (ADP-forming) (ACCOAL), EC 6.2.1.13
   ATP + CoA + Propionate (n-C3:0) → ADP + Phosphate + Propanoyl-CoA  (cytosol)
   Genes: k141_120_27

19. 2-methylcitrate synthase (MCITS), EC 2.3.3.5
   H2O + Oxaloacetate + Propanoyl-CoA → 2-Methylcitrate + CoA + H+  (cytosol)
   Genes: k141_197_75

20. 2-methylcitrate dehydratase (MCITD), EC 4.2.1.79
   2-Methylcitrate → Cis-2-Methylaconitate + H2O  (cytosol)

21. 2-methylisocitrate dehydratase (MICITDr), EC 4.2.1.99
   Cis-2-Methylaconitate + H2O ⇌ Methylisocitrate  (cytosol)
   Genes: k141_197_73

22. Phosphate acetyltransferase (PTA2), EC 2.3.1.222, 2.3.1.8
   Phosphate + Propanoyl-CoA → CoA + Propanoyl phosphate  (cytosol)
   Genes: k141_120_61 or k141_225_184

23. Propionate kinase (PPAKr), EC 2.7.2.15
   ADP + Propanoyl phosphate ⇌ ATP + Propionate (n-C3:0)  (cytosol)
   Genes: k141_120_60

24. Methylmalonyl-CoA mutase (MMM)
   Succinyl-CoA → (S)-Methylmalonyl-CoA  (cytosol)
   Genes: k141_197_58

25. Methylmalonyl-CoA decarboxylase (MMCD), EC 4.1.1.41, 4.1.1.9
   H+ + (S)-Methylmalonyl-CoA → CO2 + Propanoyl-CoA  (cytosol)
   Genes: k141_203_113

26. Methylmalonyl-CoA epimerase (MME), EC 5.1.99.1
   (R)-Methylmalonyl-CoA ⇌ (S)-Methylmalonyl-CoA  (cytosol)
   Genes: k141_203_112

27. Methylmalonyl-CoA mutase (MMM2), EC 5.4.99.2
   Succinyl-CoA → (R)-Methylmalonyl-CoA  (cytosol)
   Genes: k141_197_58 or (k141_197_57 and k141_197_58)

28. Alcohol dehydrogenase (glycerol) (ALCD19), EC 1.1.1.21, 1.1.1.72
   D-Glyceraldehyde + H+ + NADH ⇌ Glycerol + NAD+  (cytosol)
   Genes: k141_120_14 or k141_203_100

29. Glycerol kinase (GLYK), EC 2.7.1.30
   ATP + Glycerol → ADP + Glycerol 3-phosphate + H+  (cytosol)
   Genes: k141_120_115

30. Glycerol-3-phosphate dehydrogenase (NADP) (G3PD2), EC 1.1.1.94
   Glycerol 3-phosphate + NADP+ ⇌ Dihydroxyacetone phosphate + H+ + NADPH  (cytosol)
   Genes: k141_197_51

31. Alkaline phosphatase (ALKP), EC 3.1.3.1, 3.1.3.2
   Dihydroxyacetone phosphate + H2O → Dihydroxyacetone + Phosphate  (cytosol)
   Genes: k141_120_59 or k141_236_104 or k141_350_78

32. Dihydroxyacetone phosphotransferase (DHAPT), EC 2.7.1.121
   Dihydroxyacetone + Phosphoenolpyruvate → Dihydroxyacetone phosphate + Pyruvate  (cytosol)
   Genes: k141_169_6

33. L-fuculose 1-phosphate aldolase (FCLPA), EC 4.1.2.17
   L-Fuculose 1-phosphate ⇌ Dihydroxyacetone phosphate + L-Lactaldehyde  (cytosol)
   Genes: k141_203_22

34. Rhamnulose-1-phosphate aldolase (RMPA), EC 4.1.2.19
   L-Rhamnulose 1-phosphate ⇌ Dihydroxyacetone phosphate + L-Lactaldehyde  (cytosol)
   Genes: k141_120_15 or k141_120_18

35. Tagatose-bisphosphate aldolase (TGBPA), EC 4.1.2.40
   D-Tagatose 1,6-biphosphate ⇌ Dihydroxyacetone phosphate + Glyceraldehyde 3-phosphate  (cytosol)
   Genes: k141_203_119

36. Alcohol dehydrogenase (butanol) (ALCD4), EC 1.1.1.-
   Butanol + NAD+ ⇌ Butanal + H+ + NADH  (cytosol)
   Genes: k141_120_14

37. Aldehyde dehydrogenase (butanal, NAD) (ALDD4)
   Butanal + H2O + NAD+ → Butyrate (n-C4:0) + 2 H+ + NADH  (cytosol)

38. Aldehyde dehydrogenase (acetaldehyde, NADP) (ALDD2y), EC 1.2.1.-, 1.2.1.4, 1.2.1.5
   Acetaldehyde + H2O + NADP+ → Acetate + 2 H+ + NADPH  (cytosol)
   Genes: k141_203_100

39. Aldehyde dehydrogenase (propanal, NADP) (ALDD3y)
   H2O + NADP+ + Propanal → 2 H+ + NADPH + Propionate (n-C3:0)  (cytosol)
   Genes: k141_203_100

40. Altronate hydrolase (ALTRH), EC 4.2.1.7
   D-Altronate → 2-Dehydro-3-deoxy-D-gluconate + H2O  (cytosol)
   Genes: k141_301_23

41. 2-dehydro-3-deoxygluconokinase (DDGLK), EC 2.7.1.178, 2.7.1.45
   2-Dehydro-3-deoxy-D-gluconate + ATP → 2-Dehydro-3-deoxy-D-gluconate 6-phosphate + ADP + H+  (cytosol)
   Genes: k141_301_25

42. L-arabinose isomerase (ARAI), EC 5.3.1.4, 5.3.1.5
   L-Arabinose ⇌ L-Ribulose  (cytosol)
   Genes: k141_203_23

43. L-ribulokinase (L-ribulose) (RBK_L1), EC 2.7.1.16
   ATP + L-Ribulose → ADP + H+ + L-Ribulose 5-phosphate  (cytosol)
   Genes: k141_201_37 or k141_203_24

44. L-ribulose-phosphate 4-epimerase (RBP4E), EC 5.1.3.4
   L-Ribulose 5-phosphate ⇌ D-Xylulose 5-phosphate  (cytosol)
   Genes: k141_203_22 or k141_350_88

45. 3,5-cyclic-nucleotide phosphodiesterase (CDGUNPD)
   Cyclic diguanosine monophosphate + H2O → 5-Phosphoguanylyl(3->5)guanosine + H+  (cytosol)
   Genes: k141_122_60 or k141_298_27 or k141_301_53 or k141_30_20 or k141_30_27

46. 2,5-diketo-D-gluconate reductase (DKGLCNR1)
   2,5-diketo-D-gluconate + H+ + NADPH → 2-Dehydro-L-gulonate + NADP+  (cytosol)

47. 2-Dehydro-L-gulonate reductase to gluconate (NADH) (2DGULRGx)
   2-Dehydro-L-gulonate + H+ + NADH → D-Gluconate + NAD+  (cytosol)
   Genes: k141_169_37

48. 2-Dehydro-L-gulonate reductase to gluconate (NADPH) (2DGULRGy)
   2-Dehydro-L-gulonate + H+ + NADPH → D-Gluconate + NADP+  (cytosol)
   Genes: k141_169_37

49. 2-dehydro-L-gulonate reductase (NADH) (2DGULRx)
   2-Dehydro-L-gulonate + H+ + NADH → L-Idonate + NAD+  (cytosol)
   Genes: k141_169_37

50. 2-dehydro-L-gulonate reductase (NADPH) (2DGULRy)
   2-Dehydro-L-gulonate + H+ + NADPH → L-Idonate + NADP+  (cytosol)
   Genes: k141_169_37

51. 2,5-diketo-D-gluconate reductase (NADH) (DKGLCNR2x)
   2,5-diketo-D-gluconate + H+ + NADH → 5-Dehydro-D-gluconate + NAD+  (cytosol)
   Genes: k141_169_37

52. 2,5-diketo-D-gluconate reductase (NADPH) (DKGLCNR2y), EC 1.1.1.215
   2,5-diketo-D-gluconate + H+ + NADPH → 5-Dehydro-D-gluconate + NADP+  (cytosol)
   Genes: k141_169_37

53. Deoxyribokinase (DRBK), EC 2.7.1.15
   ATP + Deoxyribose → 2-Deoxy-D-ribose 5-phosphate + ADP + H+  (cytosol)
   Genes: k141_292_28 or k141_292_29

54. Phosphopentomutase 2 (deoxyribose) (PPM2), EC 5.4.2.7
   2-Deoxy-D-ribose 1-phosphate ⇌ 2-Deoxy-D-ribose 5-phosphate  (cytosol)

55. D(-)-tartrate dehydratase (DTARTD), EC 4.2.1.81
   D-tartrate → H2O + Oxaloacetate  (cytosol)
   Genes: k141_56_103

56. D-xylonate dehydratase (DXYLTD)
   D-Xylonate ⇌ 2-dehydro-3-deoxy-D-arabinonate + H2O  (cytosol)
   Genes: k141_197_67

57. D-fructose 1-phosphate phosphatase (F1PP)
   D-Fructose 1-phosphate + H2O → D-Fructose + Phosphate  (cytosol)
   Genes: k141_115_86

58. Hexokinase (D-fructose:ATP) (HEX7), EC 2.7.1.1, 2.7.1.4
   ATP + D-Fructose → ADP + D-Fructose 6-phosphate + H+  (cytosol)
   Genes: k141_115_50 or k141_122_178 or k141_279_8 or k141_282_21 or k141_292_28 or k141_292_29

59. D-fructose 6-phosphate phosphatase (F6PP)
   D-Fructose 6-phosphate + H2O → D-Fructose + Phosphate  (cytosol)
   Genes: k141_115_86

60. Xylose isomerase (XYLI2), EC 5.3.1.5
   D-Glucose ⇌ D-Fructose  (cytosol)
   Genes: k141_201_38

61. Mannose-6-phosphate isomerase (MAN6PI), EC 5.3.1.8
   D-Mannose 6-phosphate ⇌ D-Fructose 6-phosphate  (cytosol)
   Genes: k141_199_27 or k141_203_15 or k141_36_19 or k141_8_36

62. Beta-fructofuranosidase (FFSD), EC 3.2.1.26
   H2O + Sucrose 6-phosphate → D-Fructose + D-Glucose 6-phosphate  (cytosol)
   Genes: k141_122_181 or k141_122_184

63. Phosphoglucomutase (PGMT), EC 5.4.2.2, 5.4.2.5, 5.4.2.8
   D-Glucose 1-phosphate ⇌ D-Glucose 6-phosphate  (cytosol)
   Genes: k141_115_41 or k141_120_193 or k141_197_49 or k141_236_46 or k141_350_92

64. Alpha,alpha-trehalose-phosphate synthase (UDP-forming) (TRE6PS), EC 2.4.1.15
   D-Glucose 6-phosphate + UDPglucose → H+ + Alpha,alpha'-Trehalose 6-phosphate + UDP  (cytosol)
   Genes: k141_301_290

65. Trehalose-6-phosphate hydrolase (TRE6PH), EC 3.2.1.122, 3.2.1.93
   H2O + Alpha,alpha'-Trehalose 6-phosphate → D-Glucose 6-phosphate + D-Glucose  (cytosol)
   Genes: k141_122_137 or k141_203_118 or k141_225_163

66. Trehalose-phosphatase (TRE6PP), EC 3.1.3.12
   H2O + Alpha,alpha'-Trehalose 6-phosphate → Phosphate + Trehalose  (cytosol)
   Genes: k141_301_290

67. Maltose trehalose isomerase (MTI), EC 5.4.99.16
   Trehalose ⇌ Maltose  (cytosol)
   Genes: k141_122_114 or k141_122_137

68. Amylomaltase (maltotriose) (AMALT1), EC 2.4.1.25
   Maltose + Maltotriose → D-Glucose + Maltotetraose  (cytosol)
   Genes: k141_197_22

69. Amylomaltase (maltotetraose) (AMALT2), EC 2.4.1.25
   Maltose + Maltotetraose → D-Glucose + Maltopentaose  (cytosol)
   Genes: k141_197_22

70. Amylomaltase (maltopentaose) (AMALT3), EC 2.4.1.25
   Maltose + Maltopentaose → D-Glucose + Maltohexaose  (cytosol)
   Genes: k141_197_22

71. Amylomaltase (maltohexaose) (AMALT4), EC 2.4.1.25
   Maltose + Maltohexaose → D-Glucose + Maltoheptaose  (cytosol)
   Genes: k141_197_22

72. Maltodextrin glucosidase (maltoheptaose) (MLTG5), EC 3.2.1.20
   H2O + Maltoheptaose → D-Glucose + Maltohexaose  (cytosol)
   Genes: k141_301_122

73. Maltodextrin glucosidase (maltohexaose) (MLTG4), EC 3.2.1.20
   H2O + Maltohexaose → D-Glucose + Maltopentaose  (cytosol)
   Genes: k141_301_122

74. Maltodextrin glucosidase (maltopentaose) (MLTG3), EC 3.2.1.20, 3.2.1.74
   H2O + Maltopentaose → D-Glucose + Maltotetraose  (cytosol)
   Genes: k141_301_122

75. Maltodextrin glucosidase (maltotetraose) (MLTG2)
   H2O + Maltotetraose → D-Glucose + Maltotriose  (cytosol)
   Genes: k141_301_122

76. Maltodextrin glucosidase (maltotriose) (MLTG1), EC 3.2.1.20
   H2O + Maltotriose → D-Glucose + Maltose  (cytosol)
   Genes: k141_301_122

77. Maltodextrin phosphorylase (maltopentaose) (MLTP1), EC 2.4.1.1
   Maltopentaose + Phosphate ⇌ D-Glucose 1-phosphate + Maltotetraose  (cytosol)
   Genes: k141_301_11

78. Maltodextrin phosphorylase (maltohexaose) (MLTP2), EC 2.4.1.1
   Maltohexaose + Phosphate ⇌ D-Glucose 1-phosphate + Maltopentaose  (cytosol)
   Genes: k141_301_11

79. Maltodextrin phosphorylase (maltoheptaose) (MLTP3), EC 2.4.1.1
   Maltoheptaose + Phosphate ⇌ D-Glucose 1-phosphate + Maltohexaose  (cytosol)
   Genes: k141_301_11

80. UDPglucose--hexose-1-phosphate uridylyltransferase (UGLT), EC 2.7.7.12
   Alpha-D-Galactose 1-phosphate + UDPglucose ⇌ D-Glucose 1-phosphate + UDPgalactose  (cytosol)

81. UDPglucose 4-epimerase (UDPG4E), EC 5.1.3.2
   UDPglucose ⇌ UDPgalactose  (cytosol)
   Genes: k141_152_36 or k141_225_18 or k141_279_3 or k141_36_1 or k141_8_50

82. Glycerol 2-phosphate phosphatase (periplasmic) (G2PPpp), EC 3.1.3.19
   Glycerol 2-phosphate + H2O → Glycerol + Phosphate  (periplasm)
   Genes: k141_350_78

83. Glucosamine-6-phosphate deaminase (G6PDA), EC 3.5.99.6
   D-Glucosamine 6-phosphate + H2O → D-Fructose 6-phosphate + Ammonium  (cytosol)
   Genes: k141_115_53

84. Galactarate dehydratase (GALCTD), EC 4.2.1.42
   D-Galactarate → 5-Dehydro-4-deoxy-D-glucarate + H2O  (cytosol)
   Genes: k141_301_23

85. 5-dehydro-4-deoxyglucarate aldolase (GLCRAL), EC 4.1.2.20
   5-Dehydro-4-deoxy-D-glucarate → 2-Hydroxy-3-oxopropanoate + Pyruvate  (cytosol)

86. Hydroxypyruvate isomerase (HPYRI), EC 5.3.1.22
   Hydroxypyruvate ⇌ 2-Hydroxy-3-oxopropanoate  (cytosol)

87. Aldose-1-epimerase (GALM2pp), EC 5.1.3.3
   Beta D-Galactose → D-Galactose  (periplasm)
   Genes: k141_292_36

88. A-galactosidase (melibiose) (GALS3), EC 3.2.1.22
   H2O + Melibiose → D-Galactose + D-Glucose  (cytosol)
   Genes: k141_282_125 or k141_301_122

89. Galactokinase (GALKr), EC 2.7.1.6
   ATP + D-Galactose ⇌ ADP + Alpha-D-Galactose 1-phosphate + H+  (cytosol)
   Genes: k141_203_18

90. Gamma-glutamyl-gamma-aminobutyric acid hydrolase (GGGABAH), EC 3.5.1.94
   Gamma-glutamyl-gamma aminobutyric acid + H2O → 4-Aminobutanoate + L-Glutamate  (cytosol)
   Genes: k141_197_4

91. Gamma glutamyl putrescine synthase (GGPTRCS), EC 6.3.1.11
   ATP + L-Glutamate + Putrescine → ADP + Gamma-glutamyl-putrescine + H+ + Phosphate  (cytosol)

92. Gamma glutamyl putrescine oxidase (GGPTRCO)
   Gamma-glutamyl-putrescine + H2O + O2 → Gamma-glutamyl-gamma-butyraldehyde + Hydrogen peroxide + Ammonium  (cytosol)

93. Glycine transaminase (GLYTA), EC 2.6.1.4, 2.6.1.44
   L-Glutamate + Glyoxylate → 2-Oxoglutarate + Glycine  (cytosol)
   Genes: k141_298_65

94. Galactitol-1-phosphate dehydrogenase (GLTPD), EC 1.1.1.251
   Galactitol 1-phosphate + NAD+ ⇌ H+ + NADH + D-Tagatose 6-phosphate  (cytosol)
   Genes: k141_218_47

95. Phosphofructokinase (PFK_2), EC 2.7.1.11, 2.7.1.144, 2.7.1.56
   ATP + D-Tagatose 6-phosphate → ADP + H+ + D-Tagatose 1,6-biphosphate  (cytosol)
   Genes: k141_116_6 or k141_197_79 or k141_199_108

96. Glucuronate isomerase (D-galacturonate) (GUI2), EC 5.3.1.12
   D-Galacturonate ⇌ D-Tagaturonate  (cytosol)
   Genes: k141_301_285

97. Tagaturonate reductase (TAGURr), EC 1.1.1.58
   D-Altronate + NAD+ ⇌ H+ + NADH + D-Tagaturonate  (cytosol)
   Genes: k141_301_283

98. Hydroxypyruvate reductase (NADH) (HPYRRx), EC 1.1.1.26, 1.1.1.29, 1.1.1.81
   H+ + Hydroxypyruvate + NADH → (R)-Glycerate + NAD+  (cytosol)
   Genes: k141_169_37 or k141_199_102 or k141_225_86 or k141_350_28

99. Hydroxypyruvate reductase (NADPH) (HPYRRy), EC 1.1.1.79, 1.1.1.81
   H+ + Hydroxypyruvate + NADPH → (R)-Glycerate + NADP+  (cytosol)
   Genes: k141_169_37 or k141_225_86

100. Ketoinositol reductase (INOSR)
   2-Inosose + H+ + NADPH → Myo-Inositol + NADP+  (cytosol)
   Genes: k141_218_87

101. Myo-Inositol:oxygen oxidoreductase (INOSTO), EC 1.13.99.1
   Myo-Inositol + O2 ⇌ D-Glucuronate + H2O + H+  (cytosol)

102. Glucuronate isomerase (D-glucuronate) (GUI1), EC 5.3.1.12
   D-Glucuronate ⇌ D-Fructuronate  (cytosol)
   Genes: k141_301_285

103. Mannonate oxidoreductase (MANAO), EC 1.1.1.57
   D-Mannonate + NAD+ ⇌ D-Fructuronate + H+ + NADH  (cytosol)

104. B-galactosidase (LACZ), EC 3.2.1.108, 3.2.1.23
   H2O + Lactose → D-Galactose + D-Glucose  (cytosol)
   Genes: k141_120_130 or k141_203_134 or k141_231_11 or k141_231_8

105. B-galactosidase (LACZpp), EC 3.2.1.108, 3.2.1.23
   H2O + Lactose → D-Galactose + D-Glucose  (periplasm)
   Genes: k141_120_144 or k141_203_134

106. Lyxose isomerase (LYXI), EC 5.3.1.-
   L-Lyxose → L-Xylulose  (cytosol)
   Genes: k141_120_17

107. L-xylulokinase (XYLK2), EC 2.7.1.53
   ATP + L-Xylulose → ADP + H+ + L-Xylulose 5-phosphate  (cytosol)

108. L-xylulose 5-phosphate 3-epimerase (X5PL3E), EC 5.-.-.-, 5.1.3.22
   L-Xylulose 5-phosphate → L-Ribulose 5-phosphate  (cytosol)

109. Malate decarboxylating oxidoreductase (decarboxylating) (MALDDH), EC 1.1.1.83
   D-Malate + NAD+ → CO2 + NADH + Pyruvate  (cytosol)
   Genes: k141_122_217

110. 1-O-Methyl-Beta-D-glucuronidase (METGLCUR)
   H2O + 1-O-methyl-Beta-D-glucuronate → D-Glucuronate + Methanol  (cytosol)
   Genes: k141_350_38

111. Alcohol dehydrogenase (methanol) (ALCD1), EC 1.1.1.244
   Methanol + NAD+ ⇌ Formaldehyde + H+ + NADH  (cytosol)
   Genes: k141_120_14

112. D-mannonate hydrolyase (MNNH), EC 4.2.1.8
   D-Mannonate → 2-Dehydro-3-deoxy-D-gluconate + H2O  (cytosol)
   Genes: k141_197_2 or k141_199_143

113. 2-Oxobutanoate formate lyase (OBTFL), EC 2.3.1.54
   2-Oxobutanoate + CoA → Formate + Propanoyl-CoA  (cytosol)
   Genes: k141_225_151 or k141_225_152 or (k141_225_151 and k141_225_152)

114. Phosphoglycolate phosphatase (PGLYCP), EC 3.1.3.18
   2-Phosphoglycolate + H2O → Glycolate + Phosphate  (cytosol)
   Genes: k141_115_41 or k141_301_135 or k141_329_36

115. Glycolate oxidase (GLYCTO2)
   Glycolate + Ubiquinone-8 → Glyoxylate + Ubiquinol-8  (cytosol)
   Genes: k141_236_68

116. Glycolate oxidase (GLYCTO3)
   Glycolate + Menaquinone 8 → Glyoxylate + Menaquinol 8  (cytosol)
   Genes: k141_236_68

117. Glycolate oxidase (GLYCTO4)
   2-Demethylmenaquinone 8 + Glycolate → 2-Demethylmenaquinol 8 + Glyoxylate  (cytosol)
   Genes: k141_236_68

118. Phosphomannomutase (PMANM), EC 5.4.2.8
   D-Mannose 1-phosphate ⇌ D-Mannose 6-phosphate  (cytosol)
   Genes: k141_236_46 or k141_350_92 or k141_36_19

119. Mannose 6-phosphate phosphatase (MN6PP)
   H2O + D-Mannose 6-phosphate → D-Mannose + Phosphate  (cytosol)
   Genes: k141_115_86

120. Hexokinase (D-mannose:ATP) (HEX4), EC 2.7.1.1, 2.7.1.7
   ATP + D-Mannose → ADP + H+ + D-Mannose 6-phosphate  (cytosol)
   Genes: k141_115_145 or k141_279_8

121. Propane-1,2-diol:NADP+ 1-oxidoreductase (PPDOy), EC 1.1.1
   H+ + D-Lactaldehyde + NADPH → (R)-Propane-1,2-diol + NADP+  (cytosol)
   Genes: k141_201_61

122. Phosphopentomutase (PPM), EC 5.4.2.2, 5.4.2.7
   Alpha-D-Ribose 1-phosphate ⇌ Alpha-D-Ribose 5-phosphate  (cytosol)
   Genes: k141_236_46 or k141_350_92

123. Ribose 5-phosphate phosphatase (R5PP)
   H2O + Alpha-D-Ribose 5-phosphate → Phosphate + D-Ribose  (cytosol)
   Genes: k141_115_86

124. Ribokinase (RBK), EC 2.7.1.15
   ATP + D-Ribose → ADP + H+ + Alpha-D-Ribose 5-phosphate  (cytosol)
   Genes: k141_180_118 or k141_292_28 or k141_292_29

125. Ribose 5-phosphate phosphatase (R5PPpp)
   H2O + Alpha-D-Ribose 5-phosphate → Phosphate + D-Ribose  (periplasm)
   Genes: k141_350_78

126. L-rhamnose isomerase (RMI), EC 5.3.1.14
   L-Rhamnose ⇌ L-Rhamnulose  (cytosol)
   Genes: k141_120_17

127. Rhamnulokinase (RMK), EC 2.7.1.5
   ATP + L-Rhamnulose → ADP + H+ + L-Rhamnulose 1-phosphate  (cytosol)
   Genes: k141_120_18

128. Sucrose hydrolyzing enzyme (SUCR), EC 2.4.1.10, 2.4.1.4, 2.4.1.9, 3.2.1.10, 3.2.1.20, 3.2.1.26, 3.2.1.48
   H2O + Sucrose → D-Fructose + D-Glucose  (cytosol)
   Genes: k141_122_181

129. UDPglucose pyrophosphohydrolase (UDPGPpp), EC 3.6.1.45, 3.6.1.8, 3.6.1.9
   H2O + UDPglucose → D-Glucose 1-phosphate + 2 H+ + UMP  (periplasm)
   Genes: k141_245_4

130. Acyl-CoA dehydrogenase (pentanoyl-CoA) (VCOAD)
   FAD + Pentanoyl-CoA ⇌ FADH2 + Pent-2-enoyl-CoA  (cytosol)
   Genes: k141_122_194

131. Xylose isomerase (XYLI1), EC 5.3.1.5
   D-Xylose ⇌ D-Xylulose  (cytosol)
   Genes: k141_201_38

132. Xylulokinase (XYLK), EC 2.7.1.17
   ATP + D-Xylulose → ADP + H+ + D-Xylulose 5-phosphate  (cytosol)
   Genes: k141_201_37 or k141_203_24

133. Phenylacetate-CoA ligase (PACCOAL), EC 6.2.1.30
   ATP + CoA + Phenylacetic acid → AMP + Phenylacetyl-CoA + Diphosphate  (cytosol)
   Genes: k141_282_9 or k141_298_32

134. Phenylacetyl-CoA thioesterase (PACOAT)
   H2O + Phenylacetyl-CoA → CoA + H+ + Phenylacetic acid  (cytosol)